Nucleotides in Desulfotomaculum guttoideum DSM 4024
Subsystem of EMBL GEMs Desulfotomaculum guttoideum DSM 4024, a genome-scale metabolic model of Desulfotomaculum guttoideum DSM 4024. It holds 3 reactions and 3 genes.
The model file names no subsystems; reactions are grouped by the subsystem or pathway that their identifiers have in BiGG, VMH, KEGG or MetaCyc, so a group may be only a fragment of its pathway.

- DAMP + DATP <=> 2 DADP in the cytosol. Adenylate kinase (d form), encoded by WP_092240460.1.
- CTP + DCMP <=> CDP + DCDP in the cytosol. Adenylate kinase, no gene assigned.
- ATP + H+ + Sulfate => Adenosine 5'-phosphosulfate + Diphosphate in the cytosol. Sulfate adenylyltransferase (EC 2.7.7.4), encoded by WP_092241407.1 and WP_092241409.1.